Pathway: alpha-Linolenic acid metabolism - Staphylococcus aureus subsp. aureus 55/2053
KEGG pathway saua00592
Organism: Staphylococcus aureus subsp. aureus 55/2053 (Prokaryotes > Bacteria > Bacilli > Staphylococcus)
Derived from the reference map by orthology, which does not show that the pathway is active here.
Class: Metabolism > Lipid metabolism

## Reactions
* 3-Oxo-OPC8-CoA => OPC6-CoA. OPC6-CoA + Acetyl-CoA <=> CoA + 3-Oxo-OPC8-CoA (R07891, EC 2.3.1.16). Catalysed by acetyl-CoA acyltransferase: SAAG_00710.
* 3-Oxo-OPC6-CoA => OPC4-CoA. OPC4-CoA + Acetyl-CoA <=> CoA + 3-Oxo-OPC6-CoA (R07895, EC 2.3.1.16). Catalysed by acetyl-CoA acyltransferase: SAAG_00710.
* 3-Oxo-OPC4-CoA => (+)-7-Isojasmonic acid CoA. (+)-7-Isojasmonic acid CoA + Acetyl-CoA <=> CoA + 3-Oxo-OPC4-CoA (R07899, EC 2.3.1.16). Catalysed by acetyl-CoA acyltransferase: SAAG_00710.
